Thiamine metabolism in Dorea formicigenerans (metagenomic species pangenome msp_0506)
Subsystem of Gut microbiome atlas model msp_0506, a genome-scale metabolic model of Dorea formicigenerans (metagenomic species pangenome msp_0506). It holds 10 reactions.
The model file names no subsystems; reactions are grouped by the subsystem or pathway that their identifiers have in BiGG, VMH, KEGG or MetaCyc, so a group may be only a fragment of its pathway.

reaction | equation | compartment | EC | gene rule | PMID
ATP:4-amino-5-hydroxymethyl-2-methylpyrimidine 5-phosphotransferase | ATP + Toxopyrimidine → ADP + 4-Amino-5-phosphomethyl-2-methylpyrimidine | cytosol | 2.7.1.49 | - | -
ATP:4-amino-2-methyl-5-phosphomethylpyrimidine phosphotransferase | ATP + 4-Amino-5-phosphomethyl-2-methylpyrimidine ⇌ ADP + 4-Amino-2-methyl-5-diphosphomethylpyrimidine | cytosol | 2.7.4.7 | - | -
2-Methyl-4-amino-5-hydroxymethylpyrimidine-diphosphate:4-methyl-5- | H+ + 4-Methyl-5--2-phosphoethyl-thiazole + 4-Amino-2-methyl-5-diphosphomethylpyrimidine ⇌ PPi + Thiamine phosphate | cytosol | 2.5.1.3 | - | -
thiamin phosphatase, extracellular | H2O + Thiamine phosphate → Phosphate + H+ + Thiamin | cytosol | 3.1.3.-, 3.1.3.2 | - | -
ATP:thiamin pyrophosphotransferase | ATP + Thiamin → AMP + TPP | cytosol | 2.7.6.2 | - | -
Thiamin diphosphate phosphohydrolase | H2O + TPP → Phosphate + H+ + Thiamine phosphate | cytosol | 3.6.1.15 | - | -
ATP:thiamin pyrophosphotransferase | ATP + TPP ⇌ ADP + Thiamin triphosphate | cytosol | 2.7.4.15, 2.7.6.2 | - | -
ATP:4-methyl-5-(2-hydroxyethyl)-thiazole 2-phosphotransferase | ATP + 4-Methyl-5--2-hydroxyethyl-thiazole → ADP + 4-Methyl-5--2-phosphoethyl-thiazole | cytosol | 2.7.1.50 | - | -
1-Deoxy-D-xylulose-5-phosphate pyruvate-lyase (carboxylating) | Pyruvate + H+ + Glyceraldehyde3-phosphate → CO2 + 1-deoxy-D-xylulose5-phosphate | cytosol | 2.2.1.7 | - | -
L-cysteine:[ThiI] sulfurtransferase | L-Cysteine + C15811 ⇌ L-Alanine + C15812 | cytosol | 2.8.1.7 | - | -